L_lactis_NZ9000 (DriesClose/Validation-PaRMMoSaHN): PWY-8086-GS
Organism: an organism or community that the file does not name
9 reactions and 7 genes.

- NAD + L-Lactate <=> H+ + Pyruvate + NADH in the cytosol. (S)-Lactate:NAD+ oxidoreductase (EC 1.1.1.27), encoded by KDHFCO_02065 or KDHFCO_02475 or KDHFCO_05870 or KDHFCO_07460. KEGG R00703; MetaNetX MNXR101040.
- Pyruvate + ATP + H2CO3 => Phosphate + H+ + ADP + Oxaloacetate in the cytosol. Pyruvate:carbon-dioxide ligase (ADP-forming) (EC 6.4.1.1), encoded by KDHFCO_03370. KEGG R00344; MetaNetX MNXR102391.
- L-Malate <=> H2O + Fumarate in the cytosol. (S)-malate hydro-lyase (fumarate-forming) (EC 4.2.1.2), no gene assigned. KEGG R01082; MetaNetX MNXR99705.
- Fumarate + Menaquinol 8 => Succinate + Menaquinone 8 in the cytosol. fumarate reductase (EC 1.3.5.1), encoded by KDHFCO_02040.
- Fumarate [cytosol] + mql7 [extracellular space] <=> Succinate [cytosol] + Menaquinone 7 [extracellular space]. succinate dehydrogenase (menaquinol 7:0 proton) (EC 1.3.5.1), encoded by KDHFCO_02040.
- Fumarate + 2-Demethylmenaquinol 8 => Succinate + 2-Demethylmenaquinone 8 in the cytosol. fumarate reductase (EC 1.3.5.1), encoded by KDHFCO_02040.
- Fumarate [cytosol] + methymenaquinol 7 [extracellular space] => Succinate [cytosol] + methylmenaquinone 7 [extracellular space]. succinate dehydrogenase (methylmenaquinol 7: 0proton) (EC 1.3.5.1), encoded by KDHFCO_02040.
- NAD + 3-Mercaptolactate <=> H+ + NADH + Mercaptopyruvate in the cytosol. 3-Mercaptolactate:NAD+ oxidoreductase (EC 1.1.1.27), encoded by KDHFCO_02065 or KDHFCO_02475 or KDHFCO_05870 or KDHFCO_07460. KEGG R03104; MetaNetX MNXR107949.
- H+ + L-methylmalonyl-CoA => CO2 + Propionyl-CoA in the cytosol. methylmalonyl-CoA carboxy-lyase (EC 4.1.1.9), encoded by KDHFCO_09245.

Genes: KDHFCO_03370, KDHFCO_02065, KDHFCO_02475, KDHFCO_05870, KDHFCO_07460, KDHFCO_02040, KDHFCO_09245